One subsystem of simpleRev_recon3 (sysbiolux/ISB705MetabolicNetworkModeling), a genome-scale metabolic model of Homo sapiens: 59 reactions and 15 genes.

1. Gamma-Glutamyl Hydrolase (10Fthf7Glu), Extracellular, EC 2.4.1.150
   Water + 10-Formyltetrahydrofolate-[Glu](7) -> L-Glutamate + 10-Formyltetrahydrofolate-[Glu](6)  (extracellular space)
   Genes: GGH
   Evidence: PMID 11375437, 2867095, 9614206
   Note: REMOVES EITHER ONE OR TWO GLUTAMYL RESIDUES WITH A REACTION (WILL ONLY REPRESENT 1) IT

2. Gamma-Glutamyl Hydrolase (10Fthf6Glu), Extracellular
   Water + 10-Formyltetrahydrofolate-[Glu](6) -> L-Glutamate + 10-Formyltetrahydrofolate-[Glu](5)  (extracellular space)
   Genes: GGH
   Evidence: PMID 11375437, 2867095, 9614206
   Note: REMOVES EITHER ONE OR TWO GLUTAMYL RESIDUES WITH A REACTION (WILL ONLY REPRESENT 1) IT

3. Gamma-Glutamyl Hydrolase (10Fthf5Glu), Extracellular
   4 Water + 10-Formyltetrahydrofolate-[Glu](5) -> 4 L-Glutamate + 10-Formyltetrahydrofolate  (extracellular space)
   Genes: GGH
   Evidence: PMID 11375437, 2867095, 9614206
   Note: REMOVES EITHER ONE OR TWO GLUTAMYL RESIDUES WITH A REACTION (WILL ONLY REPRESENT 1) - last step from 5-glutamyl to monoglutamyl is in one step IT

4. Gamma-Glutamyl Hydrolase (10Fthf7Glu), Lysosomal
   10-Formyltetrahydrofolate-[Glu](7) + Water -> 10-Formyltetrahydrofolate-[Glu](6) + L-Glutamate  (lysosome)
   Genes: GGH
   Evidence: PMID 11375437, 2867095, 9614206
   Note: REMOVES EITHER ONE OR TWO GLUTAMYL RESIDUES WITH A REACTION (WILL ONLY REPRESENT 1) IT

5. Gamma-Glutamyl Hydrolase (10Fthf6Glu), Lysosomal
   10-Formyltetrahydrofolate-[Glu](6) + Water -> 10-Formyltetrahydrofolate-[Glu](5) + L-Glutamate  (lysosome)
   Genes: GGH
   Evidence: PMID 11375437, 2867095, 9614206
   Note: REMOVES EITHER ONE OR TWO GLUTAMYL RESIDUES WITH A REACTION (WILL ONLY REPRESENT 1) IT

6. Gamma-Glutamyl Hydrolase (10Fthf5Glu), Lysosomal
   10-Formyltetrahydrofolate-[Glu](5) + 4 Water -> 10-Formyltetrahydrofolate + 4 L-Glutamate  (lysosome)
   Genes: GGH
   Evidence: PMID 11375437, 2867095, 9614206
   Note: REMOVES EITHER ONE OR TWO GLUTAMYL RESIDUES WITH A REACTION (WILL ONLY REPRESENT 1) - last step from 5-glutamyl to monoglutamyl is in one step IT

7. Gamma-Glutamyl Hydrolase (7Dhf), Extracellular
   Water + Heptaglutamyl Folate (Dhf) -> L-Glutamate + Hexaglutamyl Folate (Dhf)  (extracellular space)
   Genes: GGH
   Evidence: PMID 11375437, 2867095, 9614206
   Note: REMOVES EITHER ONE OR TWO GLUTAMYL RESIDUES WITH A REACTION (WILL ONLY REPRESENT 1) IT

8. Gamma-Glutamyl Hydrolase (6Dhf), Extracellular
   Water + Hexaglutamyl Folate (Dhf) -> L-Glutamate + Pentaglutamyl Folate (Dhf)  (extracellular space)
   Genes: GGH
   Evidence: PMID 11375437, 2867095, 9614206
   Note: REMOVES EITHER ONE OR TWO GLUTAMYL RESIDUES WITH A REACTION (WILL ONLY REPRESENT 1) IT

9. Gamma-Glutamyl Hydrolase (5Dhf), Extracellular
   4 Water + Pentaglutamyl Folate (Dhf) -> 4 L-Glutamate + 7,8-Dihydrofolate  (extracellular space)
   Genes: GGH
   Evidence: PMID 11375437, 2867095, 9614206
   Note: REMOVES EITHER ONE OR TWO GLUTAMYL RESIDUES WITH A REACTION (WILL ONLY REPRESENT 1) - last step from 5-glutamyl to monoglutamyl is in one step IT

10. Gamma-Glutamyl Hydrolase (7Dhf), Lysosomal
   Water + Heptaglutamyl Folate (Dhf) -> Hexaglutamyl Folate (Dhf) + L-Glutamate  (lysosome)
   Genes: GGH
   Evidence: PMID 11375437, 2867095, 9614206
   Note: REMOVES EITHER ONE OR TWO GLUTAMYL RESIDUES WITH A REACTION (WILL ONLY REPRESENT 1) IT

11. Gamma-Glutamyl Hydrolase (6Dhf), Lysosomal, EC 2.6.1.16
   Water + Hexaglutamyl Folate (Dhf) -> Pentaglutamyl Folate (Dhf) + L-Glutamate  (lysosome)
   Genes: GGH
   Evidence: PMID 11375437, 2867095, 9614206
   Note: REMOVES EITHER ONE OR TWO GLUTAMYL RESIDUES WITH A REACTION (WILL ONLY REPRESENT 1) IT

12. Gamma-Glutamyl Hydrolase (5Dhf), Lysosomal
   4 Water + Pentaglutamyl Folate (Dhf) -> 7,8-Dihydrofolate + 4 L-Glutamate  (lysosome)
   Genes: GGH
   Evidence: PMID 11375437, 2867095, 9614206
   Note: REMOVES EITHER ONE OR TWO GLUTAMYL RESIDUES WITH A REACTION (WILL ONLY REPRESENT 1) - last step from 5-glutamyl to monoglutamyl is in one step IT

13. Gamma-Glutamyl Hydrolase (7Thf), Extracellular
   Water + Heptaglutamyl Folate (Thf) -> L-Glutamate + Hexaglutamyl Folate (Thf)  (extracellular space)
   Genes: GGH
   Evidence: PMID 11375437, 2867095, 9614206
   Note: REMOVES EITHER ONE OR TWO GLUTAMYL RESIDUES WITH A REACTION (WILL ONLY REPRESENT 1) IT

14. Gamma-Glutamyl Hydrolase (6Thf), Extracellular, EC 1.1.1.271
   Water + Hexaglutamyl Folate (Thf) -> L-Glutamate + Pentaglutamyl Folate (Thf)  (extracellular space)
   Genes: GGH
   Evidence: PMID 11375437, 2867095, 9614206
   Note: REMOVES EITHER ONE OR TWO GLUTAMYL RESIDUES WITH A REACTION (WILL ONLY REPRESENT 1) IT

15. Gamma-Glutamyl Hydrolase (5Thf), Extracellular
   4 Water + Pentaglutamyl Folate (Thf) -> 4 L-Glutamate + 5,6,7,8-Tetrahydrofolate  (extracellular space)
   Genes: GGH
   Evidence: PMID 11375437, 2867095, 9614206
   Note: REMOVES EITHER ONE OR TWO GLUTAMYL RESIDUES WITH A REACTION (WILL ONLY REPRESENT 1) - last step from 5-glutamyl to monoglutamyl is in one step IT

16. Gamma-Glutamyl Hydrolase (7Thf), Lysosomal
   Water + Heptaglutamyl Folate (Thf) -> Hexaglutamyl Folate (Thf) + L-Glutamate  (lysosome)
   Genes: GGH
   Evidence: PMID 11375437, 2867095, 9614206
   Note: REMOVES EITHER ONE OR TWO GLUTAMYL RESIDUES WITH A REACTION (WILL ONLY REPRESENT 1) IT

17. Gamma-Glutamyl Hydrolase (6Thf), Lysosomal
   Water + Hexaglutamyl Folate (Thf) -> Pentaglutamyl Folate (Thf) + L-Glutamate  (lysosome)
   Genes: GGH
   Evidence: PMID 11375437, 2867095, 9614206
   Note: REMOVES EITHER ONE OR TWO GLUTAMYL RESIDUES WITH A REACTION (WILL ONLY REPRESENT 1) IT

18. Gamma-Glutamyl Hydrolase (5Thf), Lysosomal
   4 Water + Pentaglutamyl Folate (Thf) -> 4 L-Glutamate + 5,6,7,8-Tetrahydrofolate  (lysosome)
   Genes: GGH
   Evidence: PMID 11375437, 2867095, 9614206
   Note: REMOVES EITHER ONE OR TWO GLUTAMYL RESIDUES WITH A REACTION (WILL ONLY REPRESENT 1) - last step from 5-glutamyl to monoglutamyl is in one step IT

19. Methylenetetrahydrofolate Dehydrogenase (NAD), Mitochondrial, EC 1.5.1.5
   Nicotinamide Adenine Dinucleotide + 5,10-Methylenetetrahydrofolate <-> Nicotinamide Adenine Dinucleotide - Reduced + 5,10-Methenyltetrahydrofolate  (mitochondrion)
   Genes: MTHFD2
   Evidence: PMID 8218174

20. Methenyltetrahydrifikate Cyclohydrolase, Mitochondrial, EC 3.5.4.9
   Water + 5,10-Methenyltetrahydrofolate <-> 10-Formyltetrahydrofolate + Proton  (mitochondrion)
   Genes: MTHFD1L or MTHFD2
   Evidence: PMID 12937168

21. Folylpolyglutamate Synthetase (10Fthf), Mitochondrial, EC 6.3.2.17
   10-Formyltetrahydrofolate + 4 L-Glutamate + Adenosine Triphosphate -> 10-Formyltetrahydrofolate-[Glu](5) + 3 Water + Proton + Adenosine Diphosphate + Orthophosphate  (mitochondrion)
   Genes: FPGS
   Evidence: PMID 10777604

22. Folylpolyglutamate Synthetase (10Fthf), Mitochondrial, EC 6.3.2.17
   10-Formyltetrahydrofolate-[Glu](5) + L-Glutamate + Adenosine Triphosphate -> 10-Formyltetrahydrofolate-[Glu](6) + Proton + Adenosine Diphosphate + Orthophosphate  (mitochondrion)
   Genes: FPGS
   Evidence: PMID 10777604

23. Folylpolyglutamate Synthetase (10Fthf), Mitochondrial, EC 6.3.2.17
   10-Formyltetrahydrofolate-[Glu](6) + L-Glutamate + Adenosine Triphosphate -> 10-Formyltetrahydrofolate-[Glu](7) + Proton + Adenosine Diphosphate + Orthophosphate  (mitochondrion)
   Genes: FPGS
   Evidence: PMID 10777604

24. Methylenetetrahydrofolate Dehydrogenase (NADP), Mitochondrial, EC 1.5.1.5
   Nicotinamide Adenine Dinucleotide Phosphate + 5,10-Methylenetetrahydrofolate <-> Nicotinamide Adenine Dinucleotide Phosphate - Reduced + 5,10-Methenyltetrahydrofolate  (mitochondrion)
   Genes: MTHFD1L or MTHFD2 or MTHFD1
   Evidence: PMID 12937168, 8218174

25. S-Aminomethyldihydrolipoylprotein: (6S)-Tetrahydrofolate Aminomethyltransferase (Ammonia-Forming), EC 2.1.2.10
   Water + 5,10-Methenyltetrahydrofolate -> Proton + 5-Formyltetrahydrofolate  (mitochondrion)
   Genes: AMT
   Evidence: PMID 7916605

26. 5-Formyltetrahydrofolate Cyclo-Ligase (ADP-Forming), EC 6.3.3.2
   Adenosine Triphosphate + 5-Formyltetrahydrofolate -> Adenosine Diphosphate + Orthophosphate + 5,10-Methenyltetrahydrofolate  (mitochondrion)
   Genes: MTHFS
   Evidence: PMID 12207015, 12764149, 8522195

27. Dihydrofolate:NADP+ Oxidoreductase, EC 1.5.1.3
   Nicotinamide Adenine Dinucleotide Phosphate - Reduced + Folate -> Nicotinamide Adenine Dinucleotide Phosphate + 7,8-Dihydrofolate  (mitochondrion)
   Genes: DHFR
   Evidence: PMID 15153070, 16171773, 1631094, 4396284, 6882460, 962851

28. Folylpolyglutamate Synthetase (Dhf), Mitochondrial, EC 6.3.2.17
   4 L-Glutamate + Adenosine Triphosphate + 7,8-Dihydrofolate -> 3 Water + Proton + Adenosine Diphosphate + Orthophosphate + Pentaglutamyl Folate (Dhf)  (mitochondrion)
   Genes: FPGS
   Evidence: PMID 10777604

29. Folylpolyglutamate Synthetase (Dhf), Mitochondrial, EC 6.3.2.17
   L-Glutamate + Adenosine Triphosphate + Pentaglutamyl Folate (Dhf) -> Proton + Hexaglutamyl Folate (Dhf) + Adenosine Diphosphate + Orthophosphate  (mitochondrion)
   Genes: FPGS
   Evidence: PMID 10777604

30. Folylpolyglutamate Synthetase (Dhf), Mitochondrial, EC 6.3.2.17
   L-Glutamate + Hexaglutamyl Folate (Dhf) + Adenosine Triphosphate -> Proton + Heptaglutamyl Folate (Dhf) + Adenosine Diphosphate + Orthophosphate  (mitochondrion)
   Genes: FPGS
   Evidence: PMID 10777604

31. 5, 6, 7, 8-Tetrahydrofolate:NADP+ Oxidoreductase, EC 1.5.1.3
   Proton + Nicotinamide Adenine Dinucleotide Phosphate - Reduced + 7,8-Dihydrofolate -> Nicotinamide Adenine Dinucleotide Phosphate + 5,6,7,8-Tetrahydrofolate  (mitochondrion)
   Genes: DHFR
   Evidence: PMID 15153070, 16171773, 1631094, 6882460, 962851

32. Folylpolyglutamate Synthetase, Mitochondrial, EC 6.3.2.17
   4 L-Glutamate + Adenosine Triphosphate + 5,6,7,8-Tetrahydrofolate -> 3 Water + Proton + Pentaglutamyl Folate (Thf) + Adenosine Diphosphate + Orthophosphate  (mitochondrion)
   Genes: FPGS
   Evidence: PMID 10777604

33. Folylpolyglutamate Synthetase, Mitochondrial, EC 6.3.2.17
   L-Glutamate + Pentaglutamyl Folate (Thf) + Adenosine Triphosphate -> Proton + Hexaglutamyl Folate (Thf) + Adenosine Diphosphate + Orthophosphate  (mitochondrion)
   Genes: FPGS
   Evidence: PMID 10777604

34. Folylpolyglutamate Synthetase, Mitochondrial, EC 6.3.2.17
   L-Glutamate + Hexaglutamyl Folate (Thf) + Adenosine Triphosphate -> Proton + Heptaglutamyl Folate (Thf) + Adenosine Diphosphate + Orthophosphate  (mitochondrion)
   Genes: FPGS
   Evidence: PMID 10777604

35. Formate-Tetrahydrofolate Ligase, Mitochondrial, EC 6.3.4.3
   Adenosine Triphosphate + Formate + 5,6,7,8-Tetrahydrofolate -> 10-Formyltetrahydrofolate + Adenosine Diphosphate + Orthophosphate  (mitochondrion)
   Genes: MTHFD1L or MTHFD1
   Evidence: PMID 12937168

36. 5-Formethyltetrahydrofolate Cyclo-Ligase, EC 6.3.3.2
   Adenosine Triphosphate + 5-Formyltetrahydrofolate -> Adenosine Diphosphate + Orthophosphate + 5,10-Methenyltetrahydrofolate  (cytosol)
   Genes: MTHFS
   Evidence: PMID 12764149

37. Methenyltetrahydrofolate Cyclohydrolase, EC 3.5.4.9
   Water + 5,10-Methenyltetrahydrofolate <-> 10-Formyltetrahydrofolate + Proton  (cytosol)
   Genes: MTHFD1 or MTHFD2P1 or MTHFD2L
   Evidence: PMID 2786332

38. Formyltetrahydrofolate Dehydrogenase, EC 1.5.1.6
   10-Formyltetrahydrofolate + Water + Nicotinamide Adenine Dinucleotide Phosphate -> Proton + Nicotinamide Adenine Dinucleotide Phosphate - Reduced + Carbon Dioxide + 5,6,7,8-Tetrahydrofolate  (cytosol)
   Genes: ALDH1L1 or ALDH1L2
   Evidence: PMID 2733692

39. Folylpolyglutamyl Synthetase, EC 6.3.2.17
   6 Adenosine Triphosphate + 6 L-Glutamate + 5,6,7,8-Tetrahydrofolate -> 6 Proton + 6 Adenosine Diphosphate + 6 Orthophosphate + Heptaglutamyl Folate (Thf)  (cytosol)
   Genes: FPGS
   Evidence: PMID 16859665, 2645826, 2695555, 7027025, 7142207

40. Gamma-Glutamyl Hydrolase, EC 3.4.19.9
   6 Water + Heptaglutamyl Folate (Thf) -> 6 L-Glutamate + 5,6,7,8-Tetrahydrofolate  (cytosol)
   Genes: GGH
   Evidence: PMID 12909365, 16859665

41. Folylpolyglutamate Synthetase, EC 6.3.2.17
   Adenosine Triphosphate + L-Glutamate + Pentaglutamyl Folate (Thf) -> Proton + Adenosine Diphosphate + Orthophosphate + Hexaglutamyl Folate (Thf)  (cytosol)
   Genes: FPGS
   Evidence: PMID 10777604

42. Folylpolyglutamate Synthetase, EC 6.3.2.17
   Adenosine Triphosphate + L-Glutamate + Hexaglutamyl Folate (Thf) -> Proton + Adenosine Diphosphate + Orthophosphate + Heptaglutamyl Folate (Thf)  (cytosol)
   Genes: FPGS
   Evidence: PMID 10777604

43. Folylpolyglutamate Synthetase (Dhf), EC 6.3.2.17
   Adenosine Triphosphate + 4 L-Glutamate + 7,8-Dihydrofolate -> 3 Water + Proton + Adenosine Diphosphate + Orthophosphate + Pentaglutamyl Folate (Dhf)  (cytosol)
   Genes: FPGS
   Evidence: PMID 10777604

44. Folylpolyglutamate Synthetase (Dhf), EC 6.3.2.17
   Adenosine Triphosphate + L-Glutamate + Pentaglutamyl Folate (Dhf) -> Proton + Adenosine Diphosphate + Orthophosphate + Hexaglutamyl Folate (Dhf)  (cytosol)
   Genes: FPGS
   Evidence: PMID 10777604

45. Folylpolyglutamate Synthetase (Dhf), EC 6.3.2.17
   Adenosine Triphosphate + L-Glutamate + Hexaglutamyl Folate (Dhf) -> Proton + Adenosine Diphosphate + Orthophosphate + Heptaglutamyl Folate (Dhf)  (cytosol)
   Genes: FPGS
   Evidence: PMID 10777604

46. Folylpolyglutamate Synthetase (10Fthf), EC 6.3.2.17
   10-Formyltetrahydrofolate-[Glu](5) + Adenosine Triphosphate + L-Glutamate -> 10-Formyltetrahydrofolate-[Glu](6) + Proton + Adenosine Diphosphate + Orthophosphate  (cytosol)
   Genes: FPGS
   Evidence: PMID 10777604

47. Folylpolyglutamate Synthetase (10Fthf), EC 6.3.2.17
   10-Formyltetrahydrofolate-[Glu](6) + Adenosine Triphosphate + L-Glutamate -> 10-Formyltetrahydrofolate-[Glu](7) + Proton + Adenosine Diphosphate + Orthophosphate  (cytosol)
   Genes: FPGS
   Evidence: PMID 10777604

48. Folylpolyglutamate Synthetase (10Fthf), EC 6.3.2.17
   10-Formyltetrahydrofolate + Adenosine Triphosphate + 4 L-Glutamate -> 10-Formyltetrahydrofolate-[Glu](5) + 3 Water + Proton + Adenosine Diphosphate + Orthophosphate  (cytosol)
   Genes: FPGS
   Evidence: PMID 10777604

49. Folylpolyglutamate Synthetase, EC 6.3.2.17
   Adenosine Triphosphate + 4 L-Glutamate + 5,6,7,8-Tetrahydrofolate -> 3 Water + Proton + Adenosine Diphosphate + Orthophosphate + Pentaglutamyl Folate (Thf)  (cytosol)
   Genes: FPGS
   Evidence: PMID 10777604

50. 5-Formyltetrahydrofolate:L-Glutamate N-Formiminotransferase, EC 2.1.2.5
   L-Glutamate + 5-Formyltetrahydrofolate -> 5,6,7,8-Tetrahydrofolate + N-Formimidoyl-L-Glutamate  (cytosol)
   Genes: FTCD
   KEGG R03189

51. Dihydrofolate Reductase, EC 1.5.1.3
   Proton + Nicotinamide Adenine Dinucleotide Phosphate - Reduced + 7,8-Dihydrofolate <-> Nicotinamide Adenine Dinucleotide Phosphate + 5,6,7,8-Tetrahydrofolate  (cytosol)
   Genes: DHFR
   Evidence: PMID 6504041

52. Formate-Tetrahydrofolate Ligase, EC 6.3.2.17
   Adenosine Triphosphate + Formate + 5,6,7,8-Tetrahydrofolate -> 10-Formyltetrahydrofolate + Adenosine Diphosphate + Orthophosphate  (cytosol)
   Genes: MTHFD1 or LOC286297

53. Methylenetetrahydrofolate Dehydrogenase (NADP), EC 1.5.1.5
   Nicotinamide Adenine Dinucleotide Phosphate + 5,10-Methylenetetrahydrofolate <-> Nicotinamide Adenine Dinucleotide Phosphate - Reduced + 5,10-Methenyltetrahydrofolate  (cytosol)
   Genes: MTHFD1 or MTHFR
   Evidence: PMID 2786332

54. Methylenetetrahydrofolate Dehydrogenase (NAD), EC 1.5.1.5
   Nicotinamide Adenine Dinucleotide + 5,10-Methylenetetrahydrofolate <-> Nicotinamide Adenine Dinucleotide - Reduced + 5,10-Methenyltetrahydrofolate  (cytosol)
   Genes: MTHFD2P1 or MTHFD2L or MTHFD2
   Evidence: PMID 2786332

55. Folate Reductase, EC 1.5.1.3
   Nicotinamide Adenine Dinucleotide Phosphate - Reduced + Folate -> Nicotinamide Adenine Dinucleotide Phosphate + 7,8-Dihydrofolate  (cytosol)
   Genes: DHFR

56. 5, 6, 7, 8-Tetrahydrofolate:NAD+ Oxidoreductase, EC 1.5.1.3
   Proton + Nicotinamide Adenine Dinucleotide - Reduced + 7,8-Dihydrofolate -> Nicotinamide Adenine Dinucleotide + 5,6,7,8-Tetrahydrofolate  (cytosol)
   Genes: DHFR
   Evidence: PMID 15153070, 1631094, 6882460

57. Dihydrofolate:NAD+ Oxidoreductase, EC 1.5.1.3
   Nicotinamide Adenine Dinucleotide + 7,8-Dihydrofolate <-> Nicotinamide Adenine Dinucleotide - Reduced + Folate  (cytosol)
   Genes: DHFR
   Evidence: PMID 15153070, 1631094, 6882460

58. 5, 10-Methylenetetrahydrofolatereductase (NADPH), EC 1.5.1.20
   2 Proton + Nicotinamide Adenine Dinucleotide Phosphate - Reduced + 5,10-Methylenetetrahydrofolate -> Nicotinamide Adenine Dinucleotide Phosphate + 5-Methyltetrahydrofolate  (cytosol)
   Genes: MTHFR
   Note: absorbed folate undergoes conversion to 5-methyl-THF within the enterocytes.

59. 5-Methyltetrahydrofolate:NAD+ Oxidoreductase / Ec:1.5.1.20
   Nicotinamide Adenine Dinucleotide + 5-Methyltetrahydrofolate <-> 2 Proton + Nicotinamide Adenine Dinucleotide - Reduced + 5,10-Methylenetetrahydrofolate  (cytosol)
   Genes: MTHFR
   Evidence: PMID 1119805, 2383427

Genes: DHFR, FPGS, ALDH1L1, ALDH1L2, MTHFD1L, MTHFD1, GGH, MTHFD2, AMT, MTHFS, MTHFR, MTHFD2P1, MTHFD2L, LOC286297, FTCD

Subsystem: Folate metabolism